One subsystem of Pseudogracilibacillus_sp_MAG_01_testmultiplegenomes (TheMEMOLab/SalmonMicrobialGenomeAtlas_SMGA), a genome-scale metabolic model of an organism or community that the file does not name: 6 reactions and 6 genes.
The model file names no subsystems; reactions are grouped by the subsystem or pathway that their identifiers have in BiGG, VMH, KEGG or MetaCyc, so a group may be only a fragment of its pathway.

1. Acetyl phosphate phosphohydrolase, EC 3.6.1.7
   H2O + Acetyl phosphate -> H+ + Phosphate + Acetate  (cytosol)
   Genes: Pseudogracilibacillus_sp._MAG_01__testmultiplegenomes.RAST.CDS.251

2. acetyl CoA glyoxylate C acetyltransferase thioester hydrolysing carboxymethyl forming, EC 2.3.3.9, 4.1.3.2
   H2O + Acetyl-CoA + Glyoxylate -> H+ + Coenzyme A + L-Malate  (cytosol)
   Genes: Pseudogracilibacillus_sp._MAG_01__testmultiplegenomes.RAST.CDS.1288

3. S Malate NADP plus oxidoreductaseoxaloacetate decarboxylating, EC 1.1.1.40
   Nicotinamide adenine dinucleotide phosphate + L-Malate -> Pyruvate + CO2 + Nicotinamide adenine dinucleotide phosphate - reduced  (cytosol)
   Genes: Pseudogracilibacillus_sp._MAG_01__testmultiplegenomes.RAST.CDS.1382

4. S Malate acceptor oxidoreductase, EC 1.1.5.4
   H+ + Flavin adenine dinucleotide oxidized + L-Malate <-> Oxaloacetate + Flavin adenine dinucleotide reduced  (cytosol)
   Genes: Pseudogracilibacillus_sp._MAG_01__testmultiplegenomes.RAST.CDS.740

5. S lactaldehyde NAD plus oxidoreductase, EC 1.2.1.-, 1.2.1.21, 1.2.1.22
   H2O + Nicotinamide adenine dinucleotide + L-Lactaldehyde <-> 2 H+ + Nicotinamide adenine dinucleotide - reduced + L-Lactate  (cytosol)
   Genes: Pseudogracilibacillus_sp._MAG_01__testmultiplegenomes.RAST.CDS.1478

6. S Lactoylglutathione hydrolase, EC 3.1.2.6
   H2O + lgt_S -> H+ + Reduced glutathione + D-Lactate  (cytosol)
   Genes: Pseudogracilibacillus_sp._MAG_01__testmultiplegenomes.RAST.CDS.444

Subsystem: Pyruvate metabolism